Achromobacter_insuavis_AXX-A_fna_assembly_RAST_fbamodel_SEED_model (opencobra/COBRA.papers): Fatty acid biosynthesis
Organism: Achromobacter insuavis
41 reactions and 56 genes.
The model file names no subsystems; reactions are grouped by the subsystem or pathway that their identifiers have in BiGG, VMH, KEGG or MetaCyc, so a group may be only a fragment of its pathway.

- (R)-3-Hydroxyoctanoyl-[acyl-carrier protein] ⇌ H2O + (2E)-Octenoyl-[acp] in the cytosol_0. (3R)-3-Hydroxybutanoyl-[acyl-carrier-protein] hydro-lyase (EC 2.3.1.85, 2.3.1.86, 4.2.1.58), encoded by Achromobacter_insuavis_AXX-A.fna_assembly.RAST.CDS.4578.
- NADH + H+ + (2E)-Octenoyl-[acp] → NAD + Octanoyl-ACP in the cytosol_0. Octanoyl acyl carrier protein malonyl CoA C acyltransferasedecarboxylating oxoacyl and enoyl reducing (EC 1.3.1.9, 2.3.1.86), encoded by Achromobacter_insuavis_AXX-A.fna_assembly.RAST.CDS.811 or Achromobacter_insuavis_AXX-A.fna_assembly.RAST.CDS.2882.
- Octanoyl-ACP + Malonyl-acyl-carrierprotein- → CO2 + 3-oxodecanoyl-acp + ACP in the cytosol_0. Octanoyl acyl carrier protein malonyl acyl carrier protein C acyltransferase decarboxylating (EC 2.3.1.179, 2.3.1.180, 2.3.1.41), encoded by (Achromobacter_insuavis_AXX-A.fna_assembly.RAST.CDS.3522 or Achromobacter_insuavis_AXX-A.fna_assembly.RAST.CDS.4655) and Achromobacter_insuavis_AXX-A.fna_assembly.RAST.CDS.3518.
- NADP + (R)-3-Hydroxydecanoyl-[acyl-carrier protein] ⇌ NADPH + H+ + 3-oxodecanoyl-acp in the cytosol_0. (3R)-3-Hydroxydecanoyl-[acyl-carrier-protein]:NADP+ oxidoreductase (EC 1.1.1.100, 2.3.1.85, 2.3.1.86), encoded by Achromobacter_insuavis_AXX-A.fna_assembly.RAST.CDS.4400 or Achromobacter_insuavis_AXX-A.fna_assembly.RAST.CDS.4967 or Achromobacter_insuavis_AXX-A.fna_assembly.RAST.CDS.1410 or Achromobacter_insuavis_AXX-A.fna_assembly.RAST.CDS.3821 or Achromobacter_insuavis_AXX-A.fna_assembly.RAST.CDS.984 or Achromobacter_insuavis_AXX-A.fna_assembly.RAST.CDS.4347 or Achromobacter_insuavis_AXX-A.fna_assembly.RAST.CDS.2231 or Achromobacter_insuavis_AXX-A.fna_assembly.RAST.CDS.1618 or Achromobacter_insuavis_AXX-A.fna_assembly.RAST.CDS.5805 or Achromobacter_insuavis_AXX-A.fna_assembly.RAST.CDS.2987 or Achromobacter_insuavis_AXX-A.fna_assembly.RAST.CDS.176 or Achromobacter_insuavis_AXX-A.fna_assembly.RAST.CDS.348 or Achromobacter_insuavis_AXX-A.fna_assembly.RAST.CDS.5789 or Achromobacter_insuavis_AXX-A.fna_assembly.RAST.CDS.1571 or Achromobacter_insuavis_AXX-A.fna_assembly.RAST.CDS.1598 or Achromobacter_insuavis_AXX-A.fna_assembly.RAST.CDS.3388 or Achromobacter_insuavis_AXX-A.fna_assembly.RAST.CDS.4360 or Achromobacter_insuavis_AXX-A.fna_assembly.RAST.CDS.1611 or Achromobacter_insuavis_AXX-A.fna_assembly.RAST.CDS.6125 or Achromobacter_insuavis_AXX-A.fna_assembly.RAST.CDS.4688 or Achromobacter_insuavis_AXX-A.fna_assembly.RAST.CDS.1617 or Achromobacter_insuavis_AXX-A.fna_assembly.RAST.CDS.1633 or Achromobacter_insuavis_AXX-A.fna_assembly.RAST.CDS.1579 or Achromobacter_insuavis_AXX-A.fna_assembly.RAST.CDS.900 or Achromobacter_insuavis_AXX-A.fna_assembly.RAST.CDS.3520 or Achromobacter_insuavis_AXX-A.fna_assembly.RAST.CDS.1451 or Achromobacter_insuavis_AXX-A.fna_assembly.RAST.CDS.3148.
- CoA + H+ + hexadecanoyl-acp ⇌ Palmitoyl-CoA + ACP in the cytosol_0. Acyl carrier protein acetyltransferase, encoded by Achromobacter_insuavis_AXX-A.fna_assembly.RAST.CDS.3519 or Achromobacter_insuavis_AXX-A.fna_assembly.RAST.CDS.13.
- H+ + Malonyl-CoA + ACP ⇌ CoA + Malonyl-acyl-carrierprotein- in the cytosol_0. Malonyl CoA acyl carrier protein S malonyltransferase (EC 2.3.1.39, 2.3.1.85, 2.3.1.86), encoded by (Achromobacter_insuavis_AXX-A.fna_assembly.RAST.CDS.3519 or Achromobacter_insuavis_AXX-A.fna_assembly.RAST.CDS.13) or (Achromobacter_insuavis_AXX-A.fna_assembly.RAST.CDS.3521 or Achromobacter_insuavis_AXX-A.fna_assembly.RAST.CDS.2769).
- Butyryl-ACP + Malonyl-acyl-carrierprotein- → CO2 + 3-Oxohexanoyl-[acp] + ACP in the cytosol_0. butyryl acyl carrier protein malonyl acyl carrier protein C acyltransferase decarboxylating (EC 2.3.1.179, 2.3.1.180, 2.3.1.41), encoded by Achromobacter_insuavis_AXX-A.fna_assembly.RAST.CDS.3518 and (Achromobacter_insuavis_AXX-A.fna_assembly.RAST.CDS.4655 or Achromobacter_insuavis_AXX-A.fna_assembly.RAST.CDS.3522).
- NADP + D-3-Hydroxyhexanoyl-[acp] ⇌ NADPH + 3-Oxohexanoyl-[acp] in the cytosol_0. (3R)-3-Hydroxyhexanoyl-[acyl-carrier-protein]:NADP+ oxidoreductase (EC 1.1.1.100, 2.3.1.85, 2.3.1.86), encoded by Achromobacter_insuavis_AXX-A.fna_assembly.RAST.CDS.1633 or Achromobacter_insuavis_AXX-A.fna_assembly.RAST.CDS.1617 or Achromobacter_insuavis_AXX-A.fna_assembly.RAST.CDS.3148 or Achromobacter_insuavis_AXX-A.fna_assembly.RAST.CDS.1451 or Achromobacter_insuavis_AXX-A.fna_assembly.RAST.CDS.900 or Achromobacter_insuavis_AXX-A.fna_assembly.RAST.CDS.1579 or Achromobacter_insuavis_AXX-A.fna_assembly.RAST.CDS.3520 or Achromobacter_insuavis_AXX-A.fna_assembly.RAST.CDS.4688 or Achromobacter_insuavis_AXX-A.fna_assembly.RAST.CDS.4360 or Achromobacter_insuavis_AXX-A.fna_assembly.RAST.CDS.1611 or Achromobacter_insuavis_AXX-A.fna_assembly.RAST.CDS.3388 or Achromobacter_insuavis_AXX-A.fna_assembly.RAST.CDS.6125 or Achromobacter_insuavis_AXX-A.fna_assembly.RAST.CDS.5789 or Achromobacter_insuavis_AXX-A.fna_assembly.RAST.CDS.348 or Achromobacter_insuavis_AXX-A.fna_assembly.RAST.CDS.176 or Achromobacter_insuavis_AXX-A.fna_assembly.RAST.CDS.1598 or Achromobacter_insuavis_AXX-A.fna_assembly.RAST.CDS.1571 or Achromobacter_insuavis_AXX-A.fna_assembly.RAST.CDS.1618 or Achromobacter_insuavis_AXX-A.fna_assembly.RAST.CDS.5805 or Achromobacter_insuavis_AXX-A.fna_assembly.RAST.CDS.2987 or Achromobacter_insuavis_AXX-A.fna_assembly.RAST.CDS.984 or Achromobacter_insuavis_AXX-A.fna_assembly.RAST.CDS.4347 or Achromobacter_insuavis_AXX-A.fna_assembly.RAST.CDS.2231 or Achromobacter_insuavis_AXX-A.fna_assembly.RAST.CDS.1410 or Achromobacter_insuavis_AXX-A.fna_assembly.RAST.CDS.3821 or Achromobacter_insuavis_AXX-A.fna_assembly.RAST.CDS.4400 or Achromobacter_insuavis_AXX-A.fna_assembly.RAST.CDS.4967.
- Acetyl-CoA + ACP ⇌ CoA + Acetyl-ACP in the cytosol_0. acetyl-CoA:[acyl-carrier-protein] S-acetyltransferase (EC 2.3.1.179, 2.3.1.180, 2.3.1.38), encoded by ((Achromobacter_insuavis_AXX-A.fna_assembly.RAST.CDS.3522 or Achromobacter_insuavis_AXX-A.fna_assembly.RAST.CDS.4655) and Achromobacter_insuavis_AXX-A.fna_assembly.RAST.CDS.3518) or (Achromobacter_insuavis_AXX-A.fna_assembly.RAST.CDS.2769 or Achromobacter_insuavis_AXX-A.fna_assembly.RAST.CDS.3521).
- Malonyl-acyl-carrierprotein- + Acetyl-ACP → CO2 + Acetoacetyl-ACP + ACP in the cytosol_0. Acyl acyl carrier protein malonyl acyl carrier protein C acyltransferase decarboxylating (EC 2.3.1.179, 2.3.1.180, 2.3.1.41), encoded by Achromobacter_insuavis_AXX-A.fna_assembly.RAST.CDS.3518 and (Achromobacter_insuavis_AXX-A.fna_assembly.RAST.CDS.3522 or Achromobacter_insuavis_AXX-A.fna_assembly.RAST.CDS.4655).
- NADP + (R)-3-Hydroxybutanoyl-[acyl-carrier protein] ⇌ NADPH + Acetoacetyl-ACP in the cytosol_0. (3R)-3-Hydroxybutanoyl-[acyl-carrier protein]:NADP+ oxidoreductase (EC 1.1.1.100, 2.3.1.85, 2.3.1.86), encoded by Achromobacter_insuavis_AXX-A.fna_assembly.RAST.CDS.176 or Achromobacter_insuavis_AXX-A.fna_assembly.RAST.CDS.5789 or Achromobacter_insuavis_AXX-A.fna_assembly.RAST.CDS.348 or Achromobacter_insuavis_AXX-A.fna_assembly.RAST.CDS.1571 or Achromobacter_insuavis_AXX-A.fna_assembly.RAST.CDS.1598 or Achromobacter_insuavis_AXX-A.fna_assembly.RAST.CDS.3388 or Achromobacter_insuavis_AXX-A.fna_assembly.RAST.CDS.4360 or Achromobacter_insuavis_AXX-A.fna_assembly.RAST.CDS.1611 or Achromobacter_insuavis_AXX-A.fna_assembly.RAST.CDS.6125 or Achromobacter_insuavis_AXX-A.fna_assembly.RAST.CDS.4688 or Achromobacter_insuavis_AXX-A.fna_assembly.RAST.CDS.1617 or Achromobacter_insuavis_AXX-A.fna_assembly.RAST.CDS.1633 or Achromobacter_insuavis_AXX-A.fna_assembly.RAST.CDS.900 or Achromobacter_insuavis_AXX-A.fna_assembly.RAST.CDS.3520 or Achromobacter_insuavis_AXX-A.fna_assembly.RAST.CDS.1579 or Achromobacter_insuavis_AXX-A.fna_assembly.RAST.CDS.3148 or Achromobacter_insuavis_AXX-A.fna_assembly.RAST.CDS.1451 or Achromobacter_insuavis_AXX-A.fna_assembly.RAST.CDS.4400 or Achromobacter_insuavis_AXX-A.fna_assembly.RAST.CDS.4967 or Achromobacter_insuavis_AXX-A.fna_assembly.RAST.CDS.1410 or Achromobacter_insuavis_AXX-A.fna_assembly.RAST.CDS.3821 or Achromobacter_insuavis_AXX-A.fna_assembly.RAST.CDS.4347 or Achromobacter_insuavis_AXX-A.fna_assembly.RAST.CDS.984 or Achromobacter_insuavis_AXX-A.fna_assembly.RAST.CDS.2231 or Achromobacter_insuavis_AXX-A.fna_assembly.RAST.CDS.1618 or Achromobacter_insuavis_AXX-A.fna_assembly.RAST.CDS.5805 or Achromobacter_insuavis_AXX-A.fna_assembly.RAST.CDS.2987.
- H+ + Hexanoyl-ACP + Malonyl-acyl-carrierprotein- → CO2 + 3-oxooctanoyl-acp + ACP in the cytosol_0. hexanoyl acyl carrier protein malonyl acyl carrier protein C acyltransferase decarboxylating (EC 2.3.1.179, 2.3.1.180, 2.3.1.41), encoded by Achromobacter_insuavis_AXX-A.fna_assembly.RAST.CDS.3518 and (Achromobacter_insuavis_AXX-A.fna_assembly.RAST.CDS.3522 or Achromobacter_insuavis_AXX-A.fna_assembly.RAST.CDS.4655).
- NADP + (R)-3-Hydroxyoctanoyl-[acyl-carrier protein] ⇌ NADPH + H+ + 3-oxooctanoyl-acp in the cytosol_0. (3R)-3-Hydroxyoctanoyl-[acyl-carrier-protein]:NADP+ oxidoreductase (EC 1.1.1.100, 2.3.1.85, 2.3.1.86), encoded by Achromobacter_insuavis_AXX-A.fna_assembly.RAST.CDS.2231 or Achromobacter_insuavis_AXX-A.fna_assembly.RAST.CDS.4347 or Achromobacter_insuavis_AXX-A.fna_assembly.RAST.CDS.984 or Achromobacter_insuavis_AXX-A.fna_assembly.RAST.CDS.2987 or Achromobacter_insuavis_AXX-A.fna_assembly.RAST.CDS.1618 or Achromobacter_insuavis_AXX-A.fna_assembly.RAST.CDS.5805 or Achromobacter_insuavis_AXX-A.fna_assembly.RAST.CDS.4967 or Achromobacter_insuavis_AXX-A.fna_assembly.RAST.CDS.4400 or Achromobacter_insuavis_AXX-A.fna_assembly.RAST.CDS.3821 or Achromobacter_insuavis_AXX-A.fna_assembly.RAST.CDS.1410 or Achromobacter_insuavis_AXX-A.fna_assembly.RAST.CDS.4688 or Achromobacter_insuavis_AXX-A.fna_assembly.RAST.CDS.3148 or Achromobacter_insuavis_AXX-A.fna_assembly.RAST.CDS.1451 or Achromobacter_insuavis_AXX-A.fna_assembly.RAST.CDS.3520 or Achromobacter_insuavis_AXX-A.fna_assembly.RAST.CDS.900 or Achromobacter_insuavis_AXX-A.fna_assembly.RAST.CDS.1579 or Achromobacter_insuavis_AXX-A.fna_assembly.RAST.CDS.1633 or Achromobacter_insuavis_AXX-A.fna_assembly.RAST.CDS.1617 or Achromobacter_insuavis_AXX-A.fna_assembly.RAST.CDS.1598 or Achromobacter_insuavis_AXX-A.fna_assembly.RAST.CDS.1571 or Achromobacter_insuavis_AXX-A.fna_assembly.RAST.CDS.348 or Achromobacter_insuavis_AXX-A.fna_assembly.RAST.CDS.5789 or Achromobacter_insuavis_AXX-A.fna_assembly.RAST.CDS.176 or Achromobacter_insuavis_AXX-A.fna_assembly.RAST.CDS.6125 or Achromobacter_insuavis_AXX-A.fna_assembly.RAST.CDS.1611 or Achromobacter_insuavis_AXX-A.fna_assembly.RAST.CDS.4360 or Achromobacter_insuavis_AXX-A.fna_assembly.RAST.CDS.3388.
- Decanoyl-ACP + Malonyl-acyl-carrierprotein- → CO2 + 3-oxododecanoyl-acp + ACP in the cytosol_0. Decanoyl acyl carrier protein malonyl acyl carrier protein C acyltransferase decarboxylating (EC 2.3.1.179, 2.3.1.180, 2.3.1.41), encoded by (Achromobacter_insuavis_AXX-A.fna_assembly.RAST.CDS.3522 or Achromobacter_insuavis_AXX-A.fna_assembly.RAST.CDS.4655) and Achromobacter_insuavis_AXX-A.fna_assembly.RAST.CDS.3518.
- NADP + D-3-Hydroxydodecanoyl-[acp] ⇌ NADPH + 3-oxododecanoyl-acp in the cytosol_0. (3R)-3-Hydroxydodecanoyl-[acyl-carrier-protein]:NADP+ oxidoreductase (EC 1.1.1.100, 2.3.1.85, 2.3.1.86), encoded by Achromobacter_insuavis_AXX-A.fna_assembly.RAST.CDS.4400 or Achromobacter_insuavis_AXX-A.fna_assembly.RAST.CDS.4967 or Achromobacter_insuavis_AXX-A.fna_assembly.RAST.CDS.1410 or Achromobacter_insuavis_AXX-A.fna_assembly.RAST.CDS.3821 or Achromobacter_insuavis_AXX-A.fna_assembly.RAST.CDS.984 or Achromobacter_insuavis_AXX-A.fna_assembly.RAST.CDS.4347 or Achromobacter_insuavis_AXX-A.fna_assembly.RAST.CDS.2231 or Achromobacter_insuavis_AXX-A.fna_assembly.RAST.CDS.5805 or Achromobacter_insuavis_AXX-A.fna_assembly.RAST.CDS.1618 or Achromobacter_insuavis_AXX-A.fna_assembly.RAST.CDS.2987 or Achromobacter_insuavis_AXX-A.fna_assembly.RAST.CDS.348 or Achromobacter_insuavis_AXX-A.fna_assembly.RAST.CDS.5789 or Achromobacter_insuavis_AXX-A.fna_assembly.RAST.CDS.176 or Achromobacter_insuavis_AXX-A.fna_assembly.RAST.CDS.1598 or Achromobacter_insuavis_AXX-A.fna_assembly.RAST.CDS.1571 or Achromobacter_insuavis_AXX-A.fna_assembly.RAST.CDS.4360 or Achromobacter_insuavis_AXX-A.fna_assembly.RAST.CDS.1611 or Achromobacter_insuavis_AXX-A.fna_assembly.RAST.CDS.3388 or Achromobacter_insuavis_AXX-A.fna_assembly.RAST.CDS.6125 or Achromobacter_insuavis_AXX-A.fna_assembly.RAST.CDS.4688 or Achromobacter_insuavis_AXX-A.fna_assembly.RAST.CDS.1633 or Achromobacter_insuavis_AXX-A.fna_assembly.RAST.CDS.1617 or Achromobacter_insuavis_AXX-A.fna_assembly.RAST.CDS.1451 or Achromobacter_insuavis_AXX-A.fna_assembly.RAST.CDS.3148 or Achromobacter_insuavis_AXX-A.fna_assembly.RAST.CDS.3520 or Achromobacter_insuavis_AXX-A.fna_assembly.RAST.CDS.900 or Achromobacter_insuavis_AXX-A.fna_assembly.RAST.CDS.1579.
- Dodecanoyl-ACP + Malonyl-acyl-carrierprotein- → CO2 + 3-oxotetradecanoyl-acp + ACP in the cytosol_0. dodecanoyl acyl carrier protein malonyl acyl carrier protein C acyltransferase decarboxylating (EC 2.3.1.179, 2.3.1.180, 2.3.1.41), encoded by (Achromobacter_insuavis_AXX-A.fna_assembly.RAST.CDS.3522 or Achromobacter_insuavis_AXX-A.fna_assembly.RAST.CDS.4655) and Achromobacter_insuavis_AXX-A.fna_assembly.RAST.CDS.3518.
- NADP + HMA ⇌ NADPH + 3-oxotetradecanoyl-acp in the cytosol_0. 3R 3 Hydroxytetradecanoyl acyl carrier protein NADP plus oxidoreductase (EC 1.1.1.100, 2.3.1.85, 2.3.1.86), encoded by Achromobacter_insuavis_AXX-A.fna_assembly.RAST.CDS.4688 or Achromobacter_insuavis_AXX-A.fna_assembly.RAST.CDS.3148 or Achromobacter_insuavis_AXX-A.fna_assembly.RAST.CDS.1451 or Achromobacter_insuavis_AXX-A.fna_assembly.RAST.CDS.900 or Achromobacter_insuavis_AXX-A.fna_assembly.RAST.CDS.3520 or Achromobacter_insuavis_AXX-A.fna_assembly.RAST.CDS.1579 or Achromobacter_insuavis_AXX-A.fna_assembly.RAST.CDS.1633 or Achromobacter_insuavis_AXX-A.fna_assembly.RAST.CDS.1617 or Achromobacter_insuavis_AXX-A.fna_assembly.RAST.CDS.1598 or Achromobacter_insuavis_AXX-A.fna_assembly.RAST.CDS.1571 or Achromobacter_insuavis_AXX-A.fna_assembly.RAST.CDS.348 or Achromobacter_insuavis_AXX-A.fna_assembly.RAST.CDS.5789 or Achromobacter_insuavis_AXX-A.fna_assembly.RAST.CDS.176 or Achromobacter_insuavis_AXX-A.fna_assembly.RAST.CDS.6125 or Achromobacter_insuavis_AXX-A.fna_assembly.RAST.CDS.1611 or Achromobacter_insuavis_AXX-A.fna_assembly.RAST.CDS.4360 or Achromobacter_insuavis_AXX-A.fna_assembly.RAST.CDS.3388 or Achromobacter_insuavis_AXX-A.fna_assembly.RAST.CDS.2231 or Achromobacter_insuavis_AXX-A.fna_assembly.RAST.CDS.984 or Achromobacter_insuavis_AXX-A.fna_assembly.RAST.CDS.4347 or Achromobacter_insuavis_AXX-A.fna_assembly.RAST.CDS.2987 or Achromobacter_insuavis_AXX-A.fna_assembly.RAST.CDS.5805 or Achromobacter_insuavis_AXX-A.fna_assembly.RAST.CDS.1618 or Achromobacter_insuavis_AXX-A.fna_assembly.RAST.CDS.4967 or Achromobacter_insuavis_AXX-A.fna_assembly.RAST.CDS.4400 or Achromobacter_insuavis_AXX-A.fna_assembly.RAST.CDS.3821 or Achromobacter_insuavis_AXX-A.fna_assembly.RAST.CDS.1410.
- Myristoyl-ACP + Malonyl-acyl-carrierprotein- → CO2 + 3-oxohexadecanoyl-acp + ACP in the cytosol_0. Tetradecanoyl acyl carrier protein malonyl acyl carrier protein C acyltransferase decarboxylating (EC 2.3.1.179, 2.3.1.180, 2.3.1.41), encoded by (Achromobacter_insuavis_AXX-A.fna_assembly.RAST.CDS.4655 or Achromobacter_insuavis_AXX-A.fna_assembly.RAST.CDS.3522) and Achromobacter_insuavis_AXX-A.fna_assembly.RAST.CDS.3518.
- NADP + R-3-hydroxypalmitoyl-acyl-carrierprotein- ⇌ NADPH + 3-oxohexadecanoyl-acp in the cytosol_0. (3R)-3-Hydroxypalmitoyl-[acyl-carrier-protein]:NADP+ oxidoreductase (EC 1.1.1.100, 2.3.1.85, 2.3.1.86), encoded by Achromobacter_insuavis_AXX-A.fna_assembly.RAST.CDS.4967 or Achromobacter_insuavis_AXX-A.fna_assembly.RAST.CDS.4400 or Achromobacter_insuavis_AXX-A.fna_assembly.RAST.CDS.3821 or Achromobacter_insuavis_AXX-A.fna_assembly.RAST.CDS.1410 or Achromobacter_insuavis_AXX-A.fna_assembly.RAST.CDS.2231 or Achromobacter_insuavis_AXX-A.fna_assembly.RAST.CDS.4347 or Achromobacter_insuavis_AXX-A.fna_assembly.RAST.CDS.984 or Achromobacter_insuavis_AXX-A.fna_assembly.RAST.CDS.2987 or Achromobacter_insuavis_AXX-A.fna_assembly.RAST.CDS.5805 or Achromobacter_insuavis_AXX-A.fna_assembly.RAST.CDS.1618 or Achromobacter_insuavis_AXX-A.fna_assembly.RAST.CDS.1571 or Achromobacter_insuavis_AXX-A.fna_assembly.RAST.CDS.1598 or Achromobacter_insuavis_AXX-A.fna_assembly.RAST.CDS.176 or Achromobacter_insuavis_AXX-A.fna_assembly.RAST.CDS.348 or Achromobacter_insuavis_AXX-A.fna_assembly.RAST.CDS.5789 or Achromobacter_insuavis_AXX-A.fna_assembly.RAST.CDS.6125 or Achromobacter_insuavis_AXX-A.fna_assembly.RAST.CDS.3388 or Achromobacter_insuavis_AXX-A.fna_assembly.RAST.CDS.1611 or Achromobacter_insuavis_AXX-A.fna_assembly.RAST.CDS.4360 or Achromobacter_insuavis_AXX-A.fna_assembly.RAST.CDS.4688 or Achromobacter_insuavis_AXX-A.fna_assembly.RAST.CDS.900 or Achromobacter_insuavis_AXX-A.fna_assembly.RAST.CDS.3520 or Achromobacter_insuavis_AXX-A.fna_assembly.RAST.CDS.1579 or Achromobacter_insuavis_AXX-A.fna_assembly.RAST.CDS.3148 or Achromobacter_insuavis_AXX-A.fna_assembly.RAST.CDS.1451 or Achromobacter_insuavis_AXX-A.fna_assembly.RAST.CDS.1617 or Achromobacter_insuavis_AXX-A.fna_assembly.RAST.CDS.1633.
- NADPH + H+ + (2E)-Octenoyl-[acp] → NADP + Octanoyl-ACP in the cytosol_0. Octanoyl acyl carrier protein malonyl CoA C acyltransferasedecarboxylating oxoacyl and enoyl reducing and thioester hydrolysing (EC 1.3.1.10, 1.3.1.39, 2.3.1.85), encoded by Achromobacter_insuavis_AXX-A.fna_assembly.RAST.CDS.3025.
- (R)-3-Hydroxybutanoyl-[acyl-carrier protein] ⇌ H2O + But-2-enoyl-[acyl-carrier protein] in the cytosol_0. (3R)-3-Hydroxybutanoyl-[acyl-carrier-protein] hydro-lyase (EC 4.2.1.58), encoded by Achromobacter_insuavis_AXX-A.fna_assembly.RAST.CDS.4578.
- NADPH + 2 H+ + But-2-enoyl-[acyl-carrier protein] → NADP + Butyryl-ACP in the cytosol_0. Butyryl acyl carrier protein malonyl CoA C acyltransferasedecarboxylating oxoacyl and enoyl reducing and thioester hydrolysing (EC 1.3.1.10), encoded by Achromobacter_insuavis_AXX-A.fna_assembly.RAST.CDS.3025.
- NADH + 2 H+ + But-2-enoyl-[acyl-carrier protein] → NAD + Butyryl-ACP in the cytosol_0. Butyryl acyl carrier protein malonyl CoA C acyltransferasedecarboxylating oxoacyl and enoyl reducing (EC 1.3.1.9, 2.3.1.86), encoded by Achromobacter_insuavis_AXX-A.fna_assembly.RAST.CDS.2882 or Achromobacter_insuavis_AXX-A.fna_assembly.RAST.CDS.811.
- HMA ⇌ H2O + (2E)-Tetradecenoyl-[acp] in the cytosol_0. (3R)-3-Hydroxypalmitoyl-[acyl-carrier-protein] hydro-lyase (EC 2.3.1.85, 2.3.1.86, 4.2.1.59), encoded by Achromobacter_insuavis_AXX-A.fna_assembly.RAST.CDS.4578.
- NADPH + 2 H+ + (2E)-Tetradecenoyl-[acp] → NADP + Myristoyl-ACP in the cytosol_0. Tetradecanoyl acyl carrier protein malonyl CoA C acyltransferasedecarboxylating oxoacyl and enoyl reducing and thioester hydrolysing (EC 1.3.1.10, 2.3.1.85), encoded by Achromobacter_insuavis_AXX-A.fna_assembly.RAST.CDS.3025.
- NADH + 2 H+ + (2E)-Tetradecenoyl-[acp] → NAD + Myristoyl-ACP in the cytosol_0. Tetradecanoyl acyl carrier protein malonyl CoA C acyltransferasedecarboxylating oxoacyl and enoyl reducing (EC 1.3.1.9, 2.3.1.86), encoded by Achromobacter_insuavis_AXX-A.fna_assembly.RAST.CDS.2882 or Achromobacter_insuavis_AXX-A.fna_assembly.RAST.CDS.811.
- NADH + H+ + (2E)-Octadecenoyl-[acp] ⇌ NAD + Stearoyl-[acyl-carrier protein] in the cytosol_0. rxn07579 (EC 1.3.1.-, 1.3.1.9), encoded by Achromobacter_insuavis_AXX-A.fna_assembly.RAST.CDS.811 or Achromobacter_insuavis_AXX-A.fna_assembly.RAST.CDS.2882.
- D-3-Hydroxyhexanoyl-[acp] ⇌ H2O + (2E)-Hexenoyl-[acp] in the cytosol_0. (3R)-3-Hydroxybutanoyl-[acyl-carrier-protein] hydro-lyase (EC 2.3.1.85, 2.3.1.86, 4.2.1.58), encoded by Achromobacter_insuavis_AXX-A.fna_assembly.RAST.CDS.4578.
- NADPH + H+ + (2E)-Hexenoyl-[acp] → NADP + Hexanoyl-ACP in the cytosol_0. Hexanoyl acyl carrier protein oxoacyl and enoyl reducing and thioester hydrolysing (EC 1.3.1.10, 1.3.1.39, 2.3.1.85), encoded by Achromobacter_insuavis_AXX-A.fna_assembly.RAST.CDS.3025.
- NADH + H+ + (2E)-Hexenoyl-[acp] → NAD + Hexanoyl-ACP in the cytosol_0. Hexanoyl acyl carrier protein malonyl CoA C acyltransferasedecarboxylating oxoacyl and enoyl reducing (EC 1.3.1.9, 2.3.1.86), encoded by Achromobacter_insuavis_AXX-A.fna_assembly.RAST.CDS.2882 or Achromobacter_insuavis_AXX-A.fna_assembly.RAST.CDS.811.
- ATP + CoA + Palmitate → PPi + AMP + H+ + Palmitoyl-CoA in the cytosol_0. Palmitate:CoA ligase (AMP-forming) (EC 6.2.1.3), encoded by Achromobacter_insuavis_AXX-A.fna_assembly.RAST.CDS.5903 or Achromobacter_insuavis_AXX-A.fna_assembly.RAST.CDS.678 or Achromobacter_insuavis_AXX-A.fna_assembly.RAST.CDS.1793 or Achromobacter_insuavis_AXX-A.fna_assembly.RAST.CDS.263 or Achromobacter_insuavis_AXX-A.fna_assembly.RAST.CDS.116 or Achromobacter_insuavis_AXX-A.fna_assembly.RAST.CDS.4344 or Achromobacter_insuavis_AXX-A.fna_assembly.RAST.CDS.526 or Achromobacter_insuavis_AXX-A.fna_assembly.RAST.CDS.3152 or Achromobacter_insuavis_AXX-A.fna_assembly.RAST.CDS.3808 or Achromobacter_insuavis_AXX-A.fna_assembly.RAST.CDS.15 or Achromobacter_insuavis_AXX-A.fna_assembly.RAST.CDS.3069 or Achromobacter_insuavis_AXX-A.fna_assembly.RAST.CDS.5237 or Achromobacter_insuavis_AXX-A.fna_assembly.RAST.CDS.2228 or Achromobacter_insuavis_AXX-A.fna_assembly.RAST.CDS.2996 or Achromobacter_insuavis_AXX-A.fna_assembly.RAST.CDS.5540 or Achromobacter_insuavis_AXX-A.fna_assembly.RAST.CDS.4359 or Achromobacter_insuavis_AXX-A.fna_assembly.RAST.CDS.1631.
- D-3-Hydroxydodecanoyl-[acp] ⇌ H2O + (2E)-Dodecenoyl-[acp] in the cytosol_0. (3R)-3-Hydroxybutanoyl-[acyl-carrier-protein] hydro-lyase (EC 2.3.1.85, 2.3.1.86, 4.2.1.58), encoded by Achromobacter_insuavis_AXX-A.fna_assembly.RAST.CDS.4578.
- NADH + 2 H+ + (2E)-Dodecenoyl-[acp] → NAD + Dodecanoyl-ACP in the cytosol_0. Dodecanoyl acyl carrier protein malonyl CoA C acyltransferasedecarboxylating oxoacyl and enoyl reducing (EC 1.3.1.9, 2.3.1.86), encoded by Achromobacter_insuavis_AXX-A.fna_assembly.RAST.CDS.2882 or Achromobacter_insuavis_AXX-A.fna_assembly.RAST.CDS.811.
- NADPH + 2 H+ + (2E)-Dodecenoyl-[acp] → NADP + Dodecanoyl-ACP in the cytosol_0. Dodecanoyl acyl carrier protein malonyl CoA C acyltransferasedecarboxylating oxoacyl and enoyl reducing and thioester hydrolysing (EC 1.3.1.10, 1.3.1.39, 2.3.1.85), encoded by Achromobacter_insuavis_AXX-A.fna_assembly.RAST.CDS.3025.
- ATP + Acetyl-CoA + H2CO3 → ADP + Phosphate + H+ + Malonyl-CoA in the cytosol_0. Acetyl-CoA:carbon-dioxide ligase (ADP-forming) (EC 6.4.1.2), encoded by Achromobacter_insuavis_AXX-A.fna_assembly.RAST.CDS.2347.
- R-3-hydroxypalmitoyl-acyl-carrierprotein- ⇌ H2O + (2E)-Hexadecenoyl-[acp] in the cytosol_0. (3R)-3-Hydroxypalmitoyl-[acyl-carrier-protein] hydro-lyase (EC 2.3.1.85, 2.3.1.86, 4.2.1.61), encoded by Achromobacter_insuavis_AXX-A.fna_assembly.RAST.CDS.4578.
- NADPH + H+ + (2E)-Hexadecenoyl-[acp] → NADP + hexadecanoyl-acp in the cytosol_0. Hexadecanoyl acyl carrier protein malonyl CoA C acyltransferasedecarboxylating oxoacyl and enoyl reducing and thioester hydrolysing (EC 1.3.1.10, 2.3.1.85), encoded by Achromobacter_insuavis_AXX-A.fna_assembly.RAST.CDS.3025.
- NADH + H+ + (2E)-Hexadecenoyl-[acp] → NAD + hexadecanoyl-acp in the cytosol_0. Hexadecanoyl acyl carrier protein malonyl CoA C acyltransferasedecarboxylating oxoacyl and enoyl reducing (EC 1.3.1.9, 2.3.1.86), encoded by Achromobacter_insuavis_AXX-A.fna_assembly.RAST.CDS.2882 or Achromobacter_insuavis_AXX-A.fna_assembly.RAST.CDS.811.
- (R)-3-Hydroxydecanoyl-[acyl-carrier protein] ⇌ H2O + H+ + (2E)-Decenoyl-[acp] in the cytosol_0. (3R)-3-Hydroxybutanoyl-[acyl-carrier-protein] hydro-lyase (EC 2.3.1.85, 2.3.1.86, 4.2.1.58), encoded by Achromobacter_insuavis_AXX-A.fna_assembly.RAST.CDS.4578.
- NADH + 2 H+ + (2E)-Decenoyl-[acp] → NAD + Decanoyl-ACP in the cytosol_0. Decanoyl acyl carrier protein malonyl CoA C acyltransferasedecarboxylating oxoacyl and enoyl reducing (EC 1.3.1.9, 2.3.1.86), encoded by Achromobacter_insuavis_AXX-A.fna_assembly.RAST.CDS.811 or Achromobacter_insuavis_AXX-A.fna_assembly.RAST.CDS.2882.
- NADPH + 2 H+ + (2E)-Decenoyl-[acp] → NADP + Decanoyl-ACP in the cytosol_0. Decanoyl acyl carrier protein malonyl CoA C acyltransferasedecarboxylating oxoacyl and enoyl reducing and thioester hydrolysing (EC 1.3.1.10, 2.3.1.85), encoded by Achromobacter_insuavis_AXX-A.fna_assembly.RAST.CDS.3025.